# Acarbose and validamycin biosynthesis - Enterobacter sp. JBIWA008
KEGG pathway env00525
Organism: Enterobacter sp. JBIWA008 (Prokaryotes > Bacteria > Enterobacteria > Enterobacter)
The steps and any description are KEGG's general ones. This genome's genes are matched to them by orthology.
Only part of this genome's gene assignments is listed here.
Class: Metabolism > Biosynthesis of other secondary metabolites

Reactions
  dTDP-glucose => dTDP-4-oxo-6-deoxy-D-glucose. dTDP-glucose <=> dTDP-4-oxo-6-deoxy-D-glucose + H2O (R06513, EC 4.2.1.46). Catalysed by dTDP-glucose 4,6-dehydratase: rfbB (KGP24_14975).
